iNJ661m_SBML_xml (wbryant/incognito): Miscellaneous
Organism: Mycobacterium tuberculosis H37Rv
5 reactions and 4 genes.

1. 4 carboxymuconolactone decarboxylase (CMLDC), EC 4.1.1.44
   2-Carboxy-2-5-dihydro-5-oxofuran-2-acetate → 5-Oxo-4-5-dihydrofuran-2-acetate + CO2 + H  (cytoplasm)
   Genes: Rv0771

2. Ech hydrogenase no electron transport (ECHH_0)
   2 ferredoxin-oxidized-24Fe-4S + H2 ⇌ 2 ferredoxin-reduced-24Fe-4S + 2 H  (cytoplasm)

3. carboxylic acid dissociation (H2CO3D)
   CO2 + H2O ⇌ carbonic-acid  (cytoplasm)
   Genes: Rv3273 or canB [Rv3588c]

4. HCO3 equilibration reaction (HCO3E), EC 4.2.1.1
   CO2 + H2O ⇌ H + Bicarbonate  (cytoplasm)
   Genes: Rv3273 or canB [Rv3588c]

5. inorganic diphosphatase (PPA), EC 3.6.1.1
   H2O + Diphosphate → H + 2 Phosphate  (cytoplasm)
   Genes: ppa [Rv3628]